Pantothenate and CoA biosynthesis in an organism or community that the file does not name
Subsystem of 2015_04_14_model (marichards/methanococcus), a genome-scale metabolic model of an organism or community that the file does not name. It holds 11 reactions and 9 genes.
The model file names no subsystems; reactions are grouped by the subsystem or pathway that their identifiers have in BiGG, VMH, KEGG or MetaCyc, so a group may be only a fragment of its pathway.

1. ATP:pantothenate 4'-phosphotransferase (rxn12510_c0), EC 2.7.1.33
   ATP + PAN <=> ADP + 4-phosphopantothenate  (cytosol)
   Genes: mmp0398

2. phosphopantothenate-cysteine ligase (rxn09177_c0), EC 6.3.2.5
   CTP + L-Cysteine + 4-phosphopantothenate => CMP + PPi + R-4'-Phosphopantothenoyl-L-cysteine  (cytosol)
   Genes: mmp0204 or mmp1606

3. N-[(R)-4'-Phosphopantothenoyl]-L-cysteine carboxy-lyase (rxn02341_c0), EC 4.1.1.36
   H + R-4'-Phosphopantothenoyl-L-cysteine => CO2 + Phosphopantetheine  (cytosol)
   Genes: (mmp0204 or mmp1606) and (mmp0204 or mmp1606)

4. ATP:pantetheine-4'-phosphate adenylyltransferase (rxn02175_c0), EC 2.7.7.3
   ATP + Phosphopantetheine <=> PPi + Dephospho-CoA  (cytosol)
   Genes: mmp1093

5. ATP:dephospho-CoA 3'-phosphotransferase (rxn00100_c0), EC 2.7.1.24
   ATP + Dephospho-CoA => CoA + ADP  (cytosol)
   Genes: mmp1071 or mmp1282

6. (R)-4'-Phosphopantothenate:L-cysteine ligase (rxn12512_c0), EC 6.3.2.5
   ATP + L-Cysteine + 4-phosphopantothenate => PPi + R-4'-Phosphopantothenoyl-L-cysteine + AMP  (cytosol)
   Genes: mmp0204 or mmp1606

7. 2,3-Dihydroxy-3-methylbutanoate:NADP+ oxidoreductase (isomerizing) (rxn02186_c0), EC 1.1.1.86
   H + NADPH + ALCTT <=> NADP + 2_3-Dihydroxy-isovalerate  (cytosol)
   Genes: mmp0654

8. 2,3-Dihydroxy-3-methylbutanoate hydro-lyase (rxn00898_c0), EC 4.2.1.9
   2_3-Dihydroxy-isovalerate => H2O + 3-Methyl-2-oxobutanoate  (cytosol)
   Genes: mmp0318

9. 5,10-Methylenetetrahydrofolate:3-methyl-2-oxobutanoate (rxn00912_c0), EC 2.1.2.11
   H2O + 3-Methyl-2-oxobutanoate + 5-10-Methylenetetrahydrofolate => 2-Dehydropantoate + Tetrahydrofolate  (cytosol)

10. (R)-Pantoate:NADP+ 2-oxidoreductase (rxn01790_c0), EC 1.1.1.169
   NADP + Pantoate <=> H + NADPH + 2-Dehydropantoate  (cytosol)
   Genes: mmp0672 or mmp0654

11. CoA:apo-[acyl-carrier-protein] pantetheinephosphotransferase (rxn06023_c0), EC 2.7.8.7
   CoA + apo-ACP => ACP + Adenosine_3-5-bisphosphate  (cytosol)

Genes: mmp1071, mmp1282, mmp0204, mmp1606, mmp0318, mmp0398, mmp0654, mmp1093, mmp0672